One carbon pool by folate in Metamycoplasma hominis
Subsystem of 2098.12 (emmamglass/ProbioticsAndWomensHealth), a genome-scale metabolic model of Metamycoplasma hominis. It holds 4 reactions and 4 genes.
The model file names no subsystems; reactions are grouped by the subsystem or pathway that their identifiers have in BiGG, VMH, KEGG or MetaCyc, so a group may be only a fragment of its pathway.
The model names genes by KEGG entries, such as eat:EAT1b_2867. These are probably homologs, not this organism's own genes.

1. 10-Formyltetrahydrofolate:L-methionyl-tRNA N-formyltransferase (rxn30128_c), EC 2.1.2.9
   10-Formyltetrahydrofolate + L-Methionyl-tRNA <=> Tetrahydrofolate + N-Formylmethionyl-tRNA + H+  (cytosol)
   Genes: eat:EAT1b_2867 or mhom:MLBD4_02535

2. Formate--Tetrahydrofolate Ligase (rxn31923_c), EC 6.3.4.3
   Formate + ATP + Tetrahydrofolate <=> ADP + Phosphate + 10-Formyltetrahydrofolate  (cytosol)
   Genes: asac:ATHSA_0965

3. Methenyltetrahydrofolate Cyclohydrolase (rxn35246_c), EC 3.5.4.9
   H+ + 10-Formyltetrahydrofolate <=> 5-10-Methenyltetrahydrofolate + H2O  (cytosol)
   Genes: mhom:MLBD4_01090

4. Methylenetetrahydrofolate Dehydrogenase (Nadp+) (rxn32777_c), EC 1.5.1.5
   NADPH + 5-10-Methenyltetrahydrofolate <=> NADP + 5-10-Methylenetetrahydrofolate  (cytosol)
   Genes: mhom:MLBD4_01090